A KEGG organism pathway
Organism: Kordia sp. SMS9 (Prokaryotes > Bacteria > Bacteroidota > Kordia)
Projected from a reference pathway through KEGG orthologs, so not all of it need apply to this organism.

[Reaction sequence 1]
1) Pyruvate => (S)-2-Acetolactate. (S)-2-Acetolactate + CO2 <=> 2 Pyruvate (R00226, EC 2.2.1.6). Catalysed by acetolactate synthase I/II/III large subunit: ilvB (KORDIASMS9_00903); acetolactate synthase I/III small subunit: ilvH (KORDIASMS9_00902).
2) (S)-2-Acetolactate <=> 3-Hydroxy-3-methyl-2-oxobutanoic acid (R05071, EC 1.1.1.86). Catalysed by ketol-acid reductoisomerase: ilvC (KORDIASMS9_00901).
3) 3-Hydroxy-3-methyl-2-oxobutanoic acid => (R)-2,3-Dihydroxy-3-methylbutanoate. (R)-2,3-Dihydroxy-3-methylbutanoate + NADP+ <=> 3-Hydroxy-3-methyl-2-oxobutanoic acid + NADPH + H+ (R04440, EC 1.1.1.86). Catalysed by ketol-acid reductoisomerase: ilvC.
  Alternative to steps 2-3: (S)-2-Acetolactate => (R)-2,3-Dihydroxy-3-methylbutanoate. (R)-2,3-Dihydroxy-3-methylbutanoate + NADP+ <=> (S)-2-Acetolactate + NADPH + H+ (R04439, EC 1.1.1.86). Catalysed by ketol-acid reductoisomerase: ilvC.
4) (R)-2,3-Dihydroxy-3-methylbutanoate => 3-Methyl-2-oxobutanoic acid. (R)-2,3-Dihydroxy-3-methylbutanoate <=> 3-Methyl-2-oxobutanoic acid + H2O (R04441, EC 4.2.1.9). Catalysed by dihydroxy-acid dehydratase: ilvD (KORDIASMS9_00904).
5) 3-Methyl-2-oxobutanoic acid <=> L-Valine. L-Valine + 2-Oxoglutarate <=> 3-Methyl-2-oxobutanoic acid + L-Glutamate (R01214, EC 2.6.1.42). Catalysed by branched-chain amino acid aminotransferase: ilvE (KORDIASMS9_00905), ilvK (KORDIASMS9_01973), dat (KORDIASMS9_02843), ilvE (KORDIASMS9_04438).
6) New starting compound: 2-Oxobutanoate => (S)-2-Aceto-2-hydroxybutanoate. Pyruvate + 2-Oxobutanoate <=> (S)-2-Aceto-2-hydroxybutanoate + CO2 (R08648, EC 2.2.1.6). Catalysed by acetolactate synthase I/II/III large subunit: ilvB; acetolactate synthase I/III small subunit: ilvH.
7) (S)-2-Aceto-2-hydroxybutanoate <=> (R)-3-Hydroxy-3-methyl-2-oxopentanoate (R05069, EC 1.1.1.86). Catalysed by ketol-acid reductoisomerase: ilvC.
8) (R)-3-Hydroxy-3-methyl-2-oxopentanoate => (R)-2,3-Dihydroxy-3-methylpentanoate. (R)-2,3-Dihydroxy-3-methylpentanoate + NADP+ <=> (R)-3-Hydroxy-3-methyl-2-oxopentanoate + NADPH + H+ (R05068, EC 1.1.1.86). Catalysed by ketol-acid reductoisomerase: ilvC.
9) (R)-2,3-Dihydroxy-3-methylpentanoate => (S)-3-Methyl-2-oxopentanoic acid. (R)-2,3-Dihydroxy-3-methylpentanoate <=> (S)-3-Methyl-2-oxopentanoic acid + H2O (R05070, EC 4.2.1.9). Catalysed by dihydroxy-acid dehydratase: ilvD.
10) (S)-3-Methyl-2-oxopentanoic acid <=> L-Isoleucine. L-Isoleucine + 2-Oxoglutarate <=> (S)-3-Methyl-2-oxopentanoic acid + L-Glutamate (R02199, EC 2.6.1.42). Catalysed by branched-chain amino acid aminotransferase: ilvE, ilvK, dat.

[Reaction sequence 2]
1) L-Aspartate => 4-Phospho-L-aspartate. ATP + L-Aspartate <=> ADP + 4-Phospho-L-aspartate (R00480, EC 2.7.2.4). Catalysed by aspartate kinase: lysC (KORDIASMS9_00737); bifunctional aspartokinase / homoserine dehydrogenase 1: thrA (KORDIASMS9_01964), thrA (KORDIASMS9_04257).
2) 4-Phospho-L-aspartate => L-Aspartate 4-semialdehyde. L-Aspartate 4-semialdehyde + Orthophosphate + NADP+ <=> 4-Phospho-L-aspartate + NADPH + H+ (R02291, EC 1.2.1.11). Catalysed by aspartate-semialdehyde dehydrogenase: asd (KORDIASMS9_01051).
3) L-Aspartate 4-semialdehyde => (2S,4S)-4-Hydroxy-2,3,4,5-tetrahydrodipicolinate. L-Aspartate 4-semialdehyde + Pyruvate <=> (2S,4S)-4-Hydroxy-2,3,4,5-tetrahydrodipicolinate + H2O (R10147, EC 4.3.3.7). Catalysed by 4-hydroxy-tetrahydrodipicolinate synthase: dapA (KORDIASMS9_03220).
4) (2S,4S)-4-Hydroxy-2,3,4,5-tetrahydrodipicolinate => 2,3,4,5-Tetrahydrodipicolinate. 2,3,4,5-Tetrahydrodipicolinate + NAD+ + H2O <=> (2S,4S)-4-Hydroxy-2,3,4,5-tetrahydrodipicolinate + NADH + H+ (R04198, EC 1.17.1.8). Catalysed by 4-hydroxy-tetrahydrodipicolinate reductase: dapB (KORDIASMS9_02580). Alternatively: 2,3,4,5-Tetrahydrodipicolinate + NADP+ + H2O <=> (2S,4S)-4-Hydroxy-2,3,4,5-tetrahydrodipicolinate + NADPH + H+ (R04199, EC 1.17.1.8). Catalysed by 4-hydroxy-tetrahydrodipicolinate reductase: dapB.
5) 2,3,4,5-Tetrahydrodipicolinate => LL-2,6-Diaminoheptanedioate. LL-2,6-Diaminoheptanedioate + 2-Oxoglutarate <=> 2,3,4,5-Tetrahydrodipicolinate + L-Glutamate + H2O (R07613, EC 2.6.1.83). Catalysed by LL-diaminopimelate aminotransferase: dapL (KORDIASMS9_00250).
6) LL-2,6-Diaminoheptanedioate <=> meso-2,6-Diaminoheptanedioate (R02735, EC 5.1.1.7). Catalysed by diaminopimelate epimerase: dapF (KORDIASMS9_03164).
7) meso-2,6-Diaminoheptanedioate => L-Lysine. meso-2,6-Diaminoheptanedioate <=> L-Lysine + CO2 (R00451, EC 4.1.1.20). Catalysed by diaminopimelate decarboxylase: lysA (KORDIASMS9_02506).

[Reaction sequence 3]
1) 5-Phospho-alpha-D-ribose 1-diphosphate => 1-(5-Phospho-D-ribosyl)-ATP. 1-(5-Phospho-D-ribosyl)-ATP + Diphosphate <=> ATP + 5-Phospho-alpha-D-ribose 1-diphosphate (R01071, EC 2.4.2.17). Catalysed by ATP phosphoribosyltransferase: hisG (KORDIASMS9_03483).
2) 1-(5-Phospho-D-ribosyl)-ATP => Phosphoribosyl-AMP. 1-(5-Phospho-D-ribosyl)-ATP + H2O <=> Phosphoribosyl-AMP + Diphosphate (R04035, EC 3.6.1.31). Catalysed by phosphoribosyl-AMP cyclohydrolase / phosphoribosyl-ATP pyrophosphohydrolase: hisI (KORDIASMS9_03490).
3) Phosphoribosyl-AMP => 5-(5-Phospho-D-ribosylaminoformimino)-1-(5-phosphoribosyl)-imidazole-4-carboxamide. Phosphoribosyl-AMP + H2O <=> 5-(5-Phospho-D-ribosylaminoformimino)-1-(5-phosphoribosyl)-imidazole-4-carboxamide (R04037, EC 3.5.4.19). Catalysed by phosphoribosyl-AMP cyclohydrolase / phosphoribosyl-ATP pyrophosphohydrolase: hisI.
4) 5-(5-Phospho-D-ribosylaminoformimino)-1-(5-phosphoribosyl)-imidazole-4-carboxamide <=> N-(5'-Phospho-D-1'-ribulosylformimino)-5-amino-1-(5''-phospho-D-ribosyl)-4-imidazolecarboxamide (R04640, EC 5.3.1.16). Catalysed by phosphoribosylformimino-5-aminoimidazole carboxamide ribotide isomerase: hisA (KORDIASMS9_03488).
5) N-(5'-Phospho-D-1'-ribulosylformimino)-5-amino-1-(5''-phospho-D-ribosyl)-4-imidazolecarboxamide => D-erythro-1-(Imidazol-4-yl)glycerol 3-phosphate. N-(5'-Phospho-D-1'-ribulosylformimino)-5-amino-1-(5''-phospho-D-ribosyl)-4-imidazolecarboxamide + L-Glutamine <=> D-erythro-1-(Imidazol-4-yl)glycerol 3-phosphate + 1-(5'-Phosphoribosyl)-5-amino-4-imidazolecarboxamide + L-Glutamate (R04558, EC 4.3.2.10). Catalysed by imidazole glycerol-phosphate synthase subunit HisF: hisF (KORDIASMS9_03489); imidazole glycerol-phosphate synthase subunit HisH: hisH (KORDIASMS9_03487).
6) D-erythro-1-(Imidazol-4-yl)glycerol 3-phosphate => 3-(Imidazol-4-yl)-2-oxopropyl phosphate. D-erythro-1-(Imidazol-4-yl)glycerol 3-phosphate <=> 3-(Imidazol-4-yl)-2-oxopropyl phosphate + H2O (R03457, EC 4.2.1.19). Catalysed by imidazoleglycerol-phosphate dehydratase / histidinol-phosphatase: hisB (KORDIASMS9_03486).
7) 3-(Imidazol-4-yl)-2-oxopropyl phosphate => L-Histidinol phosphate. L-Histidinol phosphate + 2-Oxoglutarate <=> 3-(Imidazol-4-yl)-2-oxopropyl phosphate + L-Glutamate (R03243, EC 2.6.1.9). Catalysed by histidinol-phosphate aminotransferase: hisC (KORDIASMS9_03485).
8) L-Histidinol phosphate => L-Histidinol. L-Histidinol phosphate + H2O <=> L-Histidinol + Orthophosphate (R03013, EC 3.1.3.15). Catalysed by imidazoleglycerol-phosphate dehydratase / histidinol-phosphatase: hisB.
9) L-Histidinol => L-Histidinal. L-Histidinol + NAD+ <=> L-Histidinal + NADH + H+ (R03012, EC 1.1.1.23). Catalysed by histidinol dehydrogenase: hisD (KORDIASMS9_03484).
10) L-Histidinal => L-Histidine. L-Histidinal + H2O + NAD+ <=> L-Histidine + NADH + H+ (R01163, EC 1.1.1.23). Catalysed by histidinol dehydrogenase: hisD.

[Reaction sequence 4]
1) Chorismate => Anthranilate. Chorismate + Ammonia <=> Anthranilate + Pyruvate + H2O (R00985, EC 4.1.3.27). Catalysed by anthranilate synthase component I: trpE (KORDIASMS9_02334); anthranilate synthase component II: pabA (KORDIASMS9_02333). Alternatively: Chorismate + L-Glutamine <=> Anthranilate + Pyruvate + L-Glutamate (R00986, EC 4.1.3.27). Catalysed by anthranilate synthase component I: trpE; anthranilate synthase component II: pabA.
2) Anthranilate => N-(5-Phospho-D-ribosyl)anthranilate. N-(5-Phospho-D-ribosyl)anthranilate + Diphosphate <=> Anthranilate + 5-Phospho-alpha-D-ribose 1-diphosphate (R01073, EC 2.4.2.18). Catalysed by anthranilate phosphoribosyltransferase: trpD2 (KORDIASMS9_02332).
3) N-(5-Phospho-D-ribosyl)anthranilate <=> 1-(2-Carboxyphenylamino)-1-deoxy-D-ribulose 5-phosphate (R03509, EC 5.3.1.24). Catalysed by phosphoribosylanthranilate isomerase: trpF (KORDIASMS9_02330).
4) 1-(2-Carboxyphenylamino)-1-deoxy-D-ribulose 5-phosphate => Indoleglycerol phosphate. 1-(2-Carboxyphenylamino)-1-deoxy-D-ribulose 5-phosphate <=> Indoleglycerol phosphate + CO2 + H2O (R03508, EC 4.1.1.48). Catalysed by indole-3-glycerol phosphate synthase: trpC (KORDIASMS9_02331).
5) Indoleglycerol phosphate => L-Tryptophan. L-Serine + Indoleglycerol phosphate <=> L-Tryptophan + D-Glyceraldehyde 3-phosphate + H2O (R02722, EC 4.2.1.20). Catalysed by tryptophan synthase alpha chain: trpA (KORDIASMS9_02327); tryptophan synthase beta chain: trpB (KORDIASMS9_02329).

[Reaction sequence 5]
1) Glycerone phosphate <=> D-Glyceraldehyde 3-phosphate. D-Glyceraldehyde 3-phosphate <=> Glycerone phosphate (R01015, EC 5.3.1.1). Catalysed by triosephosphate isomerase (TIM): tpiA (KORDIASMS9_04549).
2) D-Glyceraldehyde 3-phosphate <=> 3-Phospho-D-glyceroyl phosphate. D-Glyceraldehyde 3-phosphate + Orthophosphate + NAD+ <=> 3-Phospho-D-glyceroyl phosphate + NADH + H+ (R01061, EC 1.2.1.12). Catalysed by glyceraldehyde 3-phosphate dehydrogenase (phosphorylating): gap (KORDIASMS9_02268), gap2 (KORDIASMS9_03159), gapA (KORDIASMS9_04171).
3) 3-Phospho-D-glyceroyl phosphate <=> 3-Phospho-D-glycerate. ATP + 3-Phospho-D-glycerate <=> ADP + 3-Phospho-D-glyceroyl phosphate (R01512, EC 2.7.2.3). Catalysed by phosphoglycerate kinase: pgk (KORDIASMS9_01158).
4) 3-Phospho-D-glycerate <=> 2-Phospho-D-glycerate. 2-Phospho-D-glycerate <=> 3-Phospho-D-glycerate (R01518, EC 5.4.2.12). Catalysed by 2,3-bisphosphoglycerate-independent phosphoglycerate mutase: gpmI (KORDIASMS9_02174).
5) 2-Phospho-D-glycerate <=> Phosphoenolpyruvate. 2-Phospho-D-glycerate <=> Phosphoenolpyruvate + H2O (R00658, EC 4.2.1.11). Catalysed by enolase 1/2/3: eno (KORDIASMS9_00044).
6) Phosphoenolpyruvate => Pyruvate. ATP + Pyruvate <=> ADP + Phosphoenolpyruvate (R00200, EC 2.7.1.40). Catalysed by pyruvate kinase: pyk (KORDIASMS9_00990).

[Reaction sequence 6]
1) L-Aspartate => 4-Phospho-L-aspartate. Reaction R00480 (lysC, thrA), as in step 1 of reaction sequence 2.
2) 4-Phospho-L-aspartate => L-Aspartate 4-semialdehyde. Reaction R02291 (asd), as in step 2 of reaction sequence 2.
3) L-Aspartate 4-semialdehyde => L-Homoserine. L-Homoserine + NAD+ <=> L-Aspartate 4-semialdehyde + NADH + H+ (R01773, EC 1.1.1.3). Catalysed by bifunctional aspartokinase / homoserine dehydrogenase 1: thrA. Alternatively: L-Homoserine + NADP+ <=> L-Aspartate 4-semialdehyde + NADPH + H+ (R01775, EC 1.1.1.3). Catalysed by bifunctional aspartokinase / homoserine dehydrogenase 1: thrA.
4) L-Homoserine => O-Phospho-L-homoserine. ATP + L-Homoserine <=> ADP + O-Phospho-L-homoserine (R01771, EC 2.7.1.39). Catalysed by homoserine kinase: thrB (KORDIASMS9_04258).
5) O-Phospho-L-homoserine => L-Threonine. O-Phospho-L-homoserine + H2O <=> L-Threonine + Orthophosphate (R01466, EC 4.2.3.1). Catalysed by threonine synthase: thrC (KORDIASMS9_04259).

[Reaction sequence 7]
1) D-Fructose 6-phosphate + D-Glyceraldehyde 3-phosphate <=> D-Erythrose 4-phosphate + D-Xylulose 5-phosphate (R01067, EC 2.2.1.1). Catalysed by transketolase: dxs (KORDIASMS9_03116), tkt (KORDIASMS9_03117).
2) D-Erythrose 4-phosphate + D-Fructose 6-phosphate <=> Sedoheptulose 7-phosphate + D-Glyceraldehyde 3-phosphate. Sedoheptulose 7-phosphate + D-Glyceraldehyde 3-phosphate <=> D-Erythrose 4-phosphate + D-Fructose 6-phosphate (R08575, EC 2.2.1.2). Catalysed by transaldolase: tal (KORDIASMS9_03500).
3) Sedoheptulose 7-phosphate + D-Glyceraldehyde 3-phosphate <=> D-Ribose 5-phosphate + D-Xylulose 5-phosphate (R01641, EC 2.2.1.1). Catalysed by transketolase: dxs, tkt.
4) D-Xylulose 5-phosphate <=> D-Ribulose 5-phosphate. D-Ribulose 5-phosphate <=> D-Xylulose 5-phosphate (R01529, EC 5.1.3.1). Catalysed by ribulose-phosphate 3-epimerase: rpe (KORDIASMS9_02114).
5) D-Ribulose 5-phosphate <=> D-Ribose 5-phosphate. D-Ribose 5-phosphate <=> D-Ribulose 5-phosphate (R01056, EC 5.3.1.6). Catalysed by ribose 5-phosphate isomerase B: rpiB (KORDIASMS9_01112).

[Reaction sequence 8]
1) Oxaloacetate + Acetyl-CoA => Citrate. Citrate + CoA <=> Acetyl-CoA + H2O + Oxaloacetate (R00351, EC 2.3.3.1). Catalysed by citrate synthase: gltA2 (KORDIASMS9_00038).
2) Citrate => Isocitrate. Citrate <=> cis-Aconitate + H2O (R01325, EC 4.2.1.3). Catalysed by aconitate hydratase A / 2-methylisocitrate dehydratase: acn (KORDIASMS9_03811). Then: Isocitrate <=> cis-Aconitate + H2O (R01900, EC 4.2.1.3). Catalysed by aconitate hydratase A / 2-methylisocitrate dehydratase: acn. Alternatively: Citrate <=> Isocitrate (R01324, EC 4.2.1.3). Catalysed by aconitate hydratase A / 2-methylisocitrate dehydratase: acn.
3) Isocitrate => 2-Oxoglutarate. Isocitrate + NADP+ <=> Oxalosuccinate + NADPH + H+ (R01899, EC 1.1.1.42). Catalysed by isocitrate dehydrogenase: icd (KORDIASMS9_00006), icd2 (KORDIASMS9_03154). Then: Oxalosuccinate <=> 2-Oxoglutarate + CO2 (R00268, EC 1.1.1.42). Catalysed by isocitrate dehydrogenase: icd, icd2. Alternatively: Isocitrate + NADP+ <=> 2-Oxoglutarate + CO2 + NADPH + H+ (R00267, EC 1.1.1.42). Catalysed by isocitrate dehydrogenase: icd, icd2.

[Reaction sequence 9]
1) Carbamoyl phosphate + L-Ornithine => L-Citrulline. Carbamoyl phosphate + L-Ornithine <=> Orthophosphate + L-Citrulline (R01398, EC 2.1.3.3). Catalysed by ornithine carbamoyltransferase: argF (KORDIASMS9_04675).
2) L-Citrulline + L-Aspartate => N-(L-Arginino)succinate. ATP + L-Citrulline + L-Aspartate <=> AMP + Diphosphate + N-(L-Arginino)succinate (R01954, EC 6.3.4.5). Catalysed by argininosuccinate synthase: argG (KORDIASMS9_04524).
3) N-(L-Arginino)succinate => L-Arginine + Fumarate. N-(L-Arginino)succinate <=> Fumarate + L-Arginine (R01086, EC 4.3.2.1). Catalysed by argininosuccinate lyase: argH (KORDIASMS9_04518).

[Reaction sequence 10]
1) L-Serine => O-Acetyl-L-serine. L-Serine + Acetyl-CoA <=> O-Acetyl-L-serine + CoA (R00586, EC 2.3.1.30). Catalysed by serine O-acetyltransferase: cysE (KORDIASMS9_02468).
2) O-Acetyl-L-serine + Hydrogen sulfide => L-Cysteine. O-Acetyl-L-serine + Hydrogen sulfide <=> L-Cysteine + Acetate (R00897, EC 2.5.1.47). Catalysed by cysteine synthase: cysK (KORDIASMS9_02462).

[Reaction sequence 11]
1) L-Serine + L-Homocysteine => L-Cystathionine. L-Serine + L-Homocysteine <=> L-Cystathionine + H2O (R01290, EC 4.2.1.22). Catalysed by cystathionine beta-synthase: cbs (KORDIASMS9_04201), cbs (KORDIASMS9_04718).
2) L-Cystathionine => L-Cysteine. L-Cystathionine + H2O <=> L-Cysteine + Ammonia + 2-Oxobutanoate (R01001, EC 4.4.1.1). Catalysed by cystathionine gamma-lyase: metC (KORDIASMS9_00892).

[Reaction sequence 12 (genes listed for only part of it)]
1) L-Aspartate => 4-Phospho-L-aspartate. Reaction R00480 (lysC, thrA), as in step 1 of reaction sequence 2.
2) 4-Phospho-L-aspartate => L-Aspartate 4-semialdehyde. Reaction R02291 (asd), as in step 2 of reaction sequence 2.
3) L-Aspartate 4-semialdehyde => (2S,4S)-4-Hydroxy-2,3,4,5-tetrahydrodipicolinate. Reaction R10147 (dapA), as in step 3 of reaction sequence 2.
4) (2S,4S)-4-Hydroxy-2,3,4,5-tetrahydrodipicolinate => 2,3,4,5-Tetrahydrodipicolinate. Reaction R04198 (dapB), as in step 4 of reaction sequence 2. Alternatively: Reaction R04199 (dapB), as in step 4 of reaction sequence 2.
5) 2,3,4,5-Tetrahydrodipicolinate => N-Succinyl-2-L-amino-6-oxoheptanedioate. Succinyl-CoA + 2,3,4,5-Tetrahydrodipicolinate + H2O <=> CoA + N-Succinyl-2-L-amino-6-oxoheptanedioate (R04365, EC 2.3.1.117). Catalysed by 2,3,4,5-tetrahydropyridine-2,6-dicarboxylate N-succinyltransferase: dapD (KORDIASMS9_02556).
6) N-Succinyl-2-L-amino-6-oxoheptanedioate => N-Succinyl-LL-2,6-diaminoheptanedioate. N-Succinyl-LL-2,6-diaminoheptanedioate + 2-Oxoglutarate <=> N-Succinyl-2-L-amino-6-oxoheptanedioate + L-Glutamate (R04475, EC 2.6.1.17). Catalysed by acetylornithine/N-succinyldiaminopimelate aminotransferase: patA (KORDIASMS9_02573), argD (KORDIASMS9_04522).
7) N-Succinyl-LL-2,6-diaminoheptanedioate => LL-2,6-Diaminoheptanedioate. Reaction R02734. No gene is listed for this step.
8) LL-2,6-Diaminoheptanedioate => meso-2,6-Diaminoheptanedioate. Reaction R02735 (dapF), as in step 6 of reaction sequence 2.
9) meso-2,6-Diaminoheptanedioate => L-Lysine. Reaction R00451 (lysA), as in step 7 of reaction sequence 2.

[Reaction sequence 13 (genes listed for only part of it)]
1) L-Aspartate => 4-Phospho-L-aspartate. Reaction R00480 (lysC, thrA), as in step 1 of reaction sequence 2.
2) 4-Phospho-L-aspartate => L-Aspartate 4-semialdehyde. Reaction R02291 (asd), as in step 2 of reaction sequence 2.
3) L-Aspartate 4-semialdehyde => L-Homoserine. Reaction R01773 (thrA), as in step 3 of reaction sequence 6. Alternatively: Reaction R01775 (thrA), as in step 3 of reaction sequence 6.
4) L-Homoserine => O-Succinyl-L-homoserine. Reaction R01777. No gene is listed for this step.
5) O-Succinyl-L-homoserine => L-Cystathionine. Reaction R03260. No gene is listed for this step.
6) From the product of step 3: L-Homoserine => O-Phospho-L-homoserine. Reaction R01771 (thrB), as in step 4 of reaction sequence 6.
7) O-Phospho-L-homoserine => L-Cystathionine. Reaction R13363. No gene is listed for this step.
8) L-Cystathionine => L-Homocysteine. L-Cystathionine + H2O <=> L-Homocysteine + Ammonia + Pyruvate (R01286, EC 4.4.1.13). Catalysed by cysteine-S-conjugate beta-lyase: mccB (KORDIASMS9_02907).
9) L-Homocysteine => L-Methionine. 5-Methyltetrahydrofolate + L-Homocysteine <=> Tetrahydrofolate + L-Methionine (R00946, EC 2.1.1.13). Catalysed by 5-methyltetrahydrofolate--homocysteine methyltransferase: metH (KORDIASMS9_00261), metH (KORDIASMS9_00263).

[Reaction sequence 14 (genes listed for only part of it)]
1) L-Glutamate => N-Acetyl-L-glutamate. Reaction R00259. No gene is listed for this step.
2) N-Acetyl-L-glutamate => N-Acetyl-L-glutamate 5-phosphate. ATP + N-Acetyl-L-glutamate <=> ADP + N-Acetyl-L-glutamate 5-phosphate (R02649, EC 2.7.2.8). Catalysed by acetylglutamate kinase: argB (KORDIASMS9_04520).
3) N-Acetyl-L-glutamate 5-phosphate => N-Acetyl-L-glutamate 5-semialdehyde. N-Acetyl-L-glutamate 5-semialdehyde + Orthophosphate + NADP+ <=> N-Acetyl-L-glutamate 5-phosphate + NADPH + H+ (R03443, EC 1.2.1.38). Catalysed by N-acetyl-gamma-glutamyl-phosphate reductase: argC (KORDIASMS9_04523).
4) N-Acetyl-L-glutamate 5-semialdehyde => N-Acetylornithine. N-Acetylornithine + 2-Oxoglutarate <=> N-Acetyl-L-glutamate 5-semialdehyde + L-Glutamate (R02283, EC 2.6.1.11). Catalysed by acetylornithine/N-succinyldiaminopimelate aminotransferase: patA, argD.
5) N-Acetylornithine + Carbamoyl phosphate => N-Acetyl-L-citrulline. Reaction R07245. No gene is listed for this step.
6) N-Acetyl-L-citrulline => L-Citrulline. N-Acetyl-L-citrulline + H2O <=> Acetate + L-Citrulline (R09107, EC 3.5.1.16). Catalysed by acetylornithine deacetylase: argE (KORDIASMS9_03308), argE (KORDIASMS9_04519).
7) L-Citrulline + L-Aspartate => N-(L-Arginino)succinate. Reaction R01954 (argG), as in step 2 of reaction sequence 9.
8) N-(L-Arginino)succinate => L-Arginine + Fumarate. Reaction R01086 (argH), as in step 3 of reaction sequence 9.

[Reaction sequence 15 (genes listed for only part of it)]
1) Phosphoenolpyruvate + D-Erythrose 4-phosphate => 2-Dehydro-3-deoxy-D-arabino-heptonate 7-phosphate. Reaction R01826. No gene is listed for this step.
2) 2-Dehydro-3-deoxy-D-arabino-heptonate 7-phosphate => 3-Dehydroquinate. 2-Dehydro-3-deoxy-D-arabino-heptonate 7-phosphate <=> 3-Dehydroquinate + Orthophosphate (R03083, EC 4.2.3.4). Catalysed by 3-dehydroquinate synthase: aroB (KORDIASMS9_03455).
3) 3-Dehydroquinate => 3-Dehydroshikimate. 3-Dehydroquinate <=> 3-Dehydroshikimate + H2O (R03084, EC 4.2.1.10). Catalysed by 3-dehydroquinate dehydratase II: yqhS (KORDIASMS9_04346).
4) 3-Dehydroshikimate => Shikimate. Reaction R02413. No gene is listed for this step.
5) Shikimate => Shikimate 3-phosphate. ATP + Shikimate <=> ADP + Shikimate 3-phosphate (R02412, EC 2.7.1.71). Catalysed by shikimate kinase: aroK (KORDIASMS9_03111).
6) Shikimate 3-phosphate => 5-O-(1-Carboxyvinyl)-3-phosphoshikimate. Phosphoenolpyruvate + Shikimate 3-phosphate <=> Orthophosphate + 5-O-(1-Carboxyvinyl)-3-phosphoshikimate (R03460, EC 2.5.1.19). Catalysed by 3-phosphoshikimate 1-carboxyvinyltransferase: aroA (KORDIASMS9_00238).
7) 5-O-(1-Carboxyvinyl)-3-phosphoshikimate => Chorismate. 5-O-(1-Carboxyvinyl)-3-phosphoshikimate <=> Chorismate + Orthophosphate (R01714, EC 4.2.3.5). Catalysed by chorismate synthase: aroC (KORDIASMS9_03434).

[Reaction sequence 16]
1) Chorismate <=> Prephenate (R01715, EC 5.4.99.5). Catalysed by chorismate mutase: aroF (KORDIASMS9_00247).
2) Prephenate => Phenylpyruvate. Prephenate <=> Phenylpyruvate + H2O + CO2 (R01373, EC 4.2.1.51). Catalysed by prephenate dehydratase: pheA (KORDIASMS9_00251).
3) Phenylpyruvate => L-Phenylalanine. L-Phenylalanine + 2-Oxoglutarate <=> Phenylpyruvate + L-Glutamate (R00694, EC 2.6.1.1, 2.6.1.9). Catalysed by aspartate aminotransferase: KORDIASMS9_02139, aspC (KORDIASMS9_02292); histidinol-phosphate aminotransferase: hisC.

[Reaction sequence 17]
1) Chorismate => Prephenate. Reaction R01715 (aroF), as in step 1 of reaction sequence 16.
2) Prephenate => 3-(4-Hydroxyphenyl)pyruvate. Prephenate + NAD+ <=> 3-(4-Hydroxyphenyl)pyruvate + CO2 + NADH + H+ (R01728, EC 1.3.1.12). Catalysed by prephenate dehydrogenase: tyrA (KORDIASMS9_00248).
3) 3-(4-Hydroxyphenyl)pyruvate => L-Tyrosine. L-Tyrosine + 2-Oxoglutarate <=> 3-(4-Hydroxyphenyl)pyruvate + L-Glutamate (R00734, EC 2.6.1.1, 2.6.1.9). Catalysed by aspartate aminotransferase: KORDIASMS9_02139, aspC; histidinol-phosphate aminotransferase: hisC.

[Reaction sequence 18 (genes listed for only part of it)]
1) Pyruvate => (R)-2-Methylmalate. Reaction R07399. No gene is listed for this step.
2) (R)-2-Methylmalate => 2-Methylmaleate. (R)-2-Methylmalate <=> 2-Methylmaleate + H2O (R03896, EC 4.2.1.35). Catalysed by 3-isopropylmalate/(R)-2-methylmalate dehydratase large subunit: leuC (KORDIASMS9_00763); 3-isopropylmalate/(R)-2-methylmalate dehydratase small subunit: leuD1 (KORDIASMS9_00762).
3) 2-Methylmaleate => D-erythro-3-Methylmalate. 2-Methylmaleate + H2O <=> D-erythro-3-Methylmalate (R03898, EC 4.2.1.35). Catalysed by 3-isopropylmalate/(R)-2-methylmalate dehydratase large subunit: leuC; 3-isopropylmalate/(R)-2-methylmalate dehydratase small subunit: leuD1.
4) D-erythro-3-Methylmalate => 2-Oxobutanoate. 2-Oxobutanoate + CO2 + NADH + H+ <=> D-erythro-3-Methylmalate + NAD+ (R00994, EC 1.1.1.85). Catalysed by 3-isopropylmalate dehydrogenase: leuB (KORDIASMS9_00761).

[Reaction sequence 19 (genes listed for only part of it)]
1) 3-Phospho-D-glycerate <=> 3-Phosphonooxypyruvate. 3-Phospho-D-glycerate + NAD+ <=> 3-Phosphonooxypyruvate + NADH + H+ (R01513, EC 1.1.1.95). Catalysed by D-3-phosphoglycerate dehydrogenase / 2-oxoglutarate reductase: serA (KORDIASMS9_00759), KORDIASMS9_01591, KORDIASMS9_03842.
2) 3-Phosphonooxypyruvate <=> O-Phospho-L-serine. O-Phospho-L-serine + 2-Oxoglutarate <=> 3-Phosphonooxypyruvate + L-Glutamate (R04173, EC 2.6.1.52). Catalysed by phosphoserine aminotransferase: serC (KORDIASMS9_03841).
3) O-Phospho-L-serine => L-Serine. Reaction R00582. No gene is listed for this step.

[Reaction sequence 20 (genes listed for only part of it)]
1) D-Ribulose 5-phosphate + Formaldehyde <=> D-arabino-Hex-3-ulose 6-phosphate. Reaction R05338. No gene is listed for this step.
2) D-arabino-Hex-3-ulose 6-phosphate <=> D-Fructose 6-phosphate. Reaction R05339. No gene is listed for this step.
3) D-Fructose 6-phosphate <=> D-Fructose 1,6-bisphosphate. ATP + D-Fructose 6-phosphate <=> ADP + D-Fructose 1,6-bisphosphate (R00756, EC 2.7.1.11). Catalysed by 6-phosphofructokinase 1: pfkA (KORDIASMS9_04172).
4) D-Fructose 1,6-bisphosphate <=> D-Glyceraldehyde 3-phosphate. D-Fructose 1,6-bisphosphate <=> Glycerone phosphate + D-Glyceraldehyde 3-phosphate (R01068, EC 4.1.2.13). Catalysed by fructose-bisphosphate aldolase, class II: fbaA (KORDIASMS9_02130).

[Further reactions]
  L-Threonine => 2-Oxobutanoate. L-Threonine <=> 2-Oxobutanoate + Ammonia (R00996, EC 4.3.1.19). Catalysed by threonine dehydratase: ilvA (KORDIASMS9_00900).
  L-Methionine => S-Adenosyl-L-methionine. Orthophosphate + Diphosphate + S-Adenosyl-L-methionine <=> ATP + L-Methionine + H2O (R00177, EC 2.5.1.6). Catalysed by S-adenosylmethionine synthetase: metK (KORDIASMS9_01961).
  N-Acetylornithine => L-Ornithine. N-Acetylornithine + H2O <=> Acetate + L-Ornithine (R00669, EC 3.5.1.16). Catalysed by acetylornithine deacetylase: argE.
  (S)-1-Pyrroline-5-carboxylate => L-Proline. L-Proline + NADP+ <=> (S)-1-Pyrroline-5-carboxylate + NADPH + H+ (R01251, EC 1.5.1.2). Catalysed by pyrroline-5-carboxylate reductase: proC (KORDIASMS9_00143).
  L-Arogenate => L-Phenylalanine. L-Arogenate <=> L-Phenylalanine + H2O + CO2 (R00691, EC 4.2.1.51). Catalysed by prephenate dehydratase: pheA.
  D-Ribose 5-phosphate => 5-Phospho-alpha-D-ribose 1-diphosphate. ATP + D-Ribose 5-phosphate <=> AMP + 5-Phospho-alpha-D-ribose 1-diphosphate (R01049, EC 2.7.6.1). Catalysed by ribose-phosphate pyrophosphokinase: prs2 (KORDIASMS9_00947), prs (KORDIASMS9_01609).
  3-Methyl-2-oxobutanoic acid => alpha-Isopropylmalate. alpha-Isopropylmalate + CoA <=> Acetyl-CoA + 3-Methyl-2-oxobutanoic acid + H2O (R01213, EC 2.3.3.13). Catalysed by 2-isopropylmalate synthase: leuA (KORDIASMS9_00764).
  alpha-Isopropylmalate => (2R,3S)-3-Isopropylmalate. (2R,3S)-3-Isopropylmalate <=> alpha-Isopropylmalate (R10170, EC 4.2.1.33). Catalysed by 3-isopropylmalate/(R)-2-methylmalate dehydratase large subunit: leuC; 3-isopropylmalate/(R)-2-methylmalate dehydratase small subunit: leuD1.
  (2R,3S)-3-Isopropylmalate => 4-Methyl-2-oxopentanoate. (2R,3S)-3-Isopropylmalate + NAD+ <=> 4-Methyl-2-oxopentanoate + CO2 + NADH + H+ (R10052, EC 1.1.1.85). Catalysed by 3-isopropylmalate dehydrogenase: leuB.
  L-Aspartate <=> Oxaloacetate. L-Aspartate + 2-Oxoglutarate <=> Oxaloacetate + L-Glutamate (R00355, EC 2.6.1.1). Catalysed by aspartate aminotransferase: KORDIASMS9_02139, aspC.
  L-Aspartate => L-Asparagine. ATP + L-Aspartate + L-Glutamine + H2O <=> AMP + Diphosphate + L-Asparagine + L-Glutamate (R00578, EC 6.3.5.4). Catalysed by asparagine synthase (glutamine-hydrolysing): asnB (KORDIASMS9_03058), asnB (KORDIASMS9_04591).
  L-Glutamate => L-Glutamine. ATP + L-Glutamate + Ammonia <=> ADP + Orthophosphate + L-Glutamine (R00253, EC 6.3.1.2). Catalysed by glutamine synthetase: glnA (KORDIASMS9_04502), glnII (KORDIASMS9_04503).
  L-Glutamine => L-Glutamate. 2 L-Glutamate + NADP+ <=> L-Glutamine + 2-Oxoglutarate + NADPH + H+ (R00114, EC 1.4.1.13). Catalysed by glutamate synthase (NADPH) large chain: gltB (KORDIASMS9_00908); glutamate synthase (NADPH) small chain: gltB (KORDIASMS9_00907).
  L-Threonine <=> Glycine. L-Threonine <=> Glycine + Acetaldehyde (R00751, EC 4.1.2.48). Catalysed by threonine aldolase: ltaA (KORDIASMS9_04206).
  Glycine <=> L-Serine. 5,10-Methylenetetrahydrofolate + Glycine + H2O <=> Tetrahydrofolate + L-Serine (R00945, EC 2.1.2.1). Catalysed by glycine hydroxymethyltransferase: glyA (KORDIASMS9_03282).
  L-Serine => Pyruvate. L-Serine <=> Pyruvate + Ammonia (R00220, EC 4.3.1.17, 4.3.1.19). Catalysed by L-serine dehydratase: sdaA (KORDIASMS9_04161); threonine dehydratase: ilvA.
  (S)-1-Pyrroline-5-carboxylate => L-Proline. L-Proline + NAD+ <=> (S)-1-Pyrroline-5-carboxylate + NADH + H+ (R01248, EC 1.5.1.2). Catalysed by pyrroline-5-carboxylate reductase: proC.
  O-Phospho-L-serine => L-Cysteine. O-Phospho-L-serine + Hydrogen sulfide <=> L-Cysteine + Orthophosphate (R07274, EC 2.5.1.47). Catalysed by cysteine synthase: cysK.
  L-Phenylalanine => L-Tyrosine. Tetrahydrobiopterin + L-Phenylalanine + Oxygen <=> Dihydrobiopterin + L-Tyrosine + H2O (R01795, EC 1.14.16.1). Catalysed by phenylalanine-4-hydroxylase: phhA (KORDIASMS9_00285).
  L-Histidinol => L-Histidine. L-Histidinol + 2 NAD+ + H2O <=> L-Histidine + 2 NADH + 2 H+ (R01158, EC 1.1.1.23). Catalysed by histidinol dehydrogenase: hisD.
  L-Leucine <=> 4-Methyl-2-oxopentanoate. L-Leucine + 2-Oxoglutarate <=> 4-Methyl-2-oxopentanoate + L-Glutamate (R01090, EC 2.6.1.42). Catalysed by branched-chain amino acid aminotransferase: ilvE, ilvK, dat.

This pathway is Biosynthesis of amino acids - Kordia sp. SMS9.
KEGG pathway kos01230
Class: Pathway map

[Modules complete in this genome]
  Lysine biosynthesis, DAP aminotransferase pathway, aspartate => lysine (M00527)
  Valine/isoleucine biosynthesis, pyruvate => valine / 2-oxobutanoate => isoleucine (M00019)
  Cysteine biosynthesis, serine => cysteine (M00021)
  Tryptophan biosynthesis, chorismate => tryptophan (M00023)
  Histidine biosynthesis, PRPP => histidine (M00026)
  Cysteine biosynthesis, homocysteine + serine => cysteine (M00338)
  Citrate cycle, first carbon oxidation, oxaloacetate => 2-oxoglutarate (M00010)
  Glycolysis, core module involving three-carbon compounds (M00002)
  PRPP biosynthesis, ribose-5P => PRPP (M00005)
  Pentose phosphate pathway, non-oxidative phase, fructose-6P => ribose-5P (M00007)
  Threonine biosynthesis, aspartate => homoserine => threonine (M00018)
  Isoleucine biosynthesis, threonine => 2-oxobutanoate => isoleucine (M00570)
  Leucine biosynthesis, 2-oxoisovalerate => 2-oxoisocaproate (M00432)
  Arginine biosynthesis, ornithine => arginine (M00844)
